Fructose and mannose metabolism in an organism or community that the file does not name
Subsystem of bin_151 (hariszaf/microbetag), a genome-scale metabolic model of an organism or community that the file does not name. It holds 6 reactions and 2 genes.
The model file names no subsystems; reactions are grouped by the subsystem or pathway that their identifiers have in BiGG, VMH, KEGG or MetaCyc, so a group may be only a fragment of its pathway.

- ATP + D-Galactose -> ADP + D-Galactose 6-phosphate + H+ in the cytosol. A6PAG, no gene assigned.
- ATP + Beta-D-fructose -> ADP + D-Fructose 6-phosphate + H+ in the cytosol. ABFPT2, no gene assigned.
- CTP + D-Fructose 6-phosphate -> CDP + D-Fructose 1,6-bisphosphate + H+ in the cytosol. CD6P, encoded by bin_151_peg_1613.
- D-Fructose 6-phosphate + ITP -> D-Fructose 1,6-bisphosphate + H+ + IDP in the cytosol. ID6P, encoded by bin_151_peg_1613.
- D-Fructose 6-phosphate + UTP -> D-Fructose 1,6-bisphosphate + H+ + UDP in the cytosol. UTP:D-fructose-6-phosphate 1-phosphotransferase EC:2.7.1.11, encoded by bin_151_peg_1613.
- D-Fructose 1-phosphate <-> Dihydroxyacetone phosphate + D-Glyceraldehyde in the cytosol. D Fructose 1 phosphate D glyceraldehyde 3 phosphate lyase (EC 4.1.2.13), encoded by bin_151_peg_153.

Genes: bin_151_peg_1613, bin_151_peg_153